Starch and sucrose metabolism in Collinsella intestinalis (metagenomic species pangenome msp_0946)
Subsystem of Gut microbiome atlas model msp_0946, a genome-scale metabolic model of Collinsella intestinalis (metagenomic species pangenome msp_0946). It holds 20 reactions.
The model file names no subsystems; reactions are grouped by the subsystem or pathway that their identifiers have in BiGG, VMH, KEGG or MetaCyc, so a group may be only a fragment of its pathway.

1. beta-D-Glucoside glucohydrolase, EC 3.2.1.21
   H2O + CELB → 2 beta-D-Glucose  (cytosol)

2. 1,4-beta-D-Glucan glucohydrolase, EC 3.2.1.74, 3.2.1.21
   H2O + CELB → 2 D-Glucose  (cytosol)

3. Cellobiose:orthophosphate alpha-D-glucosyltransferase, EC 2.4.1.20
   Phosphate + H+ + CELB ⇌ D-Glucose + Glucose-1-phosphate  (cytosol)

4. Amylomaltase (maltotriose), EC 2.4.1.25
   Maltose + Amylotriose ⇌ D-Glucose + Maltotetraose  (cytosol)

5. Amylomaltase (maltotetraose), EC 2.4.1.25
   Maltose + Maltotetraose ⇌ D-Glucose + Maltopentaose  (cytosol)

6. Amylomaltase (maltopentaose), EC 2.4.1.25
   Maltose + Maltopentaose ⇌ D-Glucose + Maltohexaose  (cytosol)

7. ATP:alpha-D-glucose-1-phosphate adenyltransferase, EC 2.7.7.27
   ATP + Glucose-1-phosphate ⇌ PPi + ADPglucose  (cytosol)

8. 1,4-alpha-D-Glucan:orthophosphate alpha-D-glucosyltransferase, EC 2.4.1.1
   Phosphate + H+ + Starch ⇌ Glucose-1-phosphate + Amylose  (cytosol)

9. UDPglucuronate 4-epimerase, EC 5.1.3.6
   UDPglucuronate ⇌ UDPgalacturonate  (cytosol)

10. beta-D-Glucose 1-phosphate 1,6-phosphomutase, EC 5.4.2.6
   beta-D-Glucose 1-phosphate ⇌ beta-D-Glucose 6-phosphate  (cytosol)

11. Protein-N(pai)-phosphohistidine:sugar N(pai)-phosphotransferase, EC 2.7.1.69
   H+ + Sucrose + Protein N-pros-phosphohistidine → 6-Phosphosucrose + Protein histidine  (cytosol)

12. Sucrose 6-phosphate fructohydrolase, EC 3.2.1.26
   H2O + 6-Phosphosucrose → D-glucose-6-phosphate + D-Fructose  (cytosol)

13. Cyclomaltodextrin dextrin-hydrolase (decyclizing), EC 3.2.1.54
   H2O + Cyclomaltodextrin → Maltodextrin  (cytosol)

14. D-Glucoside glucohydrolase, EC 3.2.1.21
   H2O + D-Glucoside → D-Glucose + ROH  (cytosol)

15. rxn11965, EC 2.7.1.69
   H+ + TRHL + Protein N-pros-phosphohistidine → Trehalose 6-phosphate + Protein histidine  (cytosol)

16. alpha,alpha-Trehalose-6-phosphate phosphoglucohydrolase, EC 3.2.1.122, 3.2.1.93
   H2O + Trehalose 6-phosphate → D-Glucose + D-glucose-6-phosphate  (cytosol)

17. 1,4-alpha-D-Glucan maltohydrolase, EC 3.2.1.2
   Starch → 4 D-Glucose + Maltose  (cytosol)

18. alpha-D-Glucoside glucohydrolase, EC 3.2.1.20
   H2O + Maltose → 2 D-Glucose  (cytosol)

19. Protein-N(pai)-phosphohistidine:sugar N(pai)-phosphotransferase, EC 2.7.1.69
   H+ + Maltose + Protein N-pros-phosphohistidine → maltose-6-phosphate + Protein histidine  (cytosol)

20. Maltose-6'-phosphate 6-phosphoglucohydrolase, EC 3.2.1.122
   H2O + maltose-6-phosphate → D-Glucose + D-glucose-6-phosphate  (cytosol)